Pentose phosphate pathway in Mycoplasmoides pneumoniae M129
Subsystem of iEG158_mpn (mcpalumbo/fasttarget), a genome-scale metabolic model of Mycoplasmoides pneumoniae M129. It holds 3 reactions and 2 genes.
The model file names no subsystems; reactions are grouped by the subsystem or pathway that their identifiers have in BiGG, VMH, KEGG or MetaCyc, so a group may be only a fragment of its pathway.

1. Transaldolase, EC 2.2.1.2
   Glyceraldehyde 3-phosphate + Sedoheptulose 7-phosphate <=> D-Erythrose 4-phosphate + D-Fructose 6-phosphate  (cytosol)

2. Transketolase, EC 2.2.1.1
   D-Fructose 6-phosphate + Glyceraldehyde 3-phosphate <=> D-Erythrose 4-phosphate + D-Xylulose 5-phosphate  (cytosol)
   Genes: MPN_RS00445

3. Ribulose 5-phosphate 3-epimerase, EC 5.1.3.1
   D-Ribulose 5-phosphate <=> D-Xylulose 5-phosphate  (cytosol)
   Genes: MPN_RS01390

Genes: MPN_RS00445, MPN_RS01390